Benzoate degradation - Citrobacter freundii complex sp. CFNIH3
KEGG pathway cfq00362
Organism: Citrobacter freundii complex sp. CFNIH3 (Prokaryotes > Bacteria > Enterobacteria > Citrobacter)
Derived from the reference map by orthology, which does not show that the pathway is active here.
Class: Metabolism > Xenobiotics biodegradation and metabolism

Reactions
Cyclohexane-1-carboxylate => trans-4-Hydroxycyclohexanecarboxylate. Cyclohexane-1-carboxylate + 2 Reduced ferredoxin + Oxygen + 2 H+ <=> trans-4-Hydroxycyclohexanecarboxylate + 2 Oxidized ferredoxin + H2O (R13327, EC 1.14.15.40). Catalysed by 3-phenylpropionate/trans-cinnamate dioxygenase ferredoxin reductase component: C2U38_18480; ferredoxin, 2Fe-2S: fdx (C2U38_18335).
2-Hydroxy-2,4-pentadienoate => 4-Hydroxy-2-oxopentanoate. 2-Hydroxy-2,4-pentadienoate + H2O <=> 4-Hydroxy-2-oxopentanoate (R02601, EC 4.2.1.80). Catalysed by 2-keto-4-pentenoate hydratase: C2U38_05260.
4-Hydroxy-2-oxopentanoate => Acetaldehyde + Pyruvate. Acetaldehyde + Pyruvate <=> 4-Hydroxy-2-oxopentanoate (R00750, EC 4.1.3.39). Catalysed by 4-hydroxy 2-oxovalerate aldolase: dmpG (C2U38_05270).
Acetaldehyde <=> Acetyl-CoA. Acetaldehyde + CoA + NAD+ <=> Acetyl-CoA + NADH + H+ (R00228, EC 1.2.1.10). Catalysed by acetaldehyde dehydrogenase: C2U38_05265.
2-Hydroxymuconate <=> gamma-Oxalocrotonate (R03966, EC 5.3.2.6). Catalysed by 4-oxalocrotonate tautomerase: C2U38_11970, C2U38_12930.
3-Oxoadipyl-CoA => Succinyl-CoA + Acetyl-CoA. Succinyl-CoA + Acetyl-CoA <=> CoA + 3-Oxoadipyl-CoA (R00829, EC 2.3.1.16). Catalysed by acetyl-CoA acyltransferase: fadI (C2U38_17190), fadA (C2U38_25370).
2-Carboxy-2,5-dihydro-5-oxofuran-2-acetate <=> 2-Oxo-2,3-dihydrofuran-5-acetate. 2-Carboxy-2,5-dihydro-5-oxofuran-2-acetate <=> 2-Oxo-2,3-dihydrofuran-5-acetate + CO2 (R03470, EC 4.1.1.44). Catalysed by 4-carboxymuconolactone decarboxylase: C2U38_24765.
3-Hydroxypimeloyl-CoA => 3-Oxopimeloyl-CoA. 3-Hydroxypimeloyl-CoA + NAD+ <=> 3-Oxopimeloyl-CoA + NADH + H+ (R05305, EC 1.1.1.35). Catalysed by 3-hydroxyacyl-CoA dehydrogenase / enoyl-CoA hydratase / 3-hydroxybutyryl-CoA epimerase: fadJ (C2U38_17185); 3-hydroxyacyl-CoA dehydrogenase / enoyl-CoA hydratase / 3-hydroxybutyryl-CoA epimerase / enoyl-CoA isomerase: fadB (C2U38_25365).
3-Oxopimeloyl-CoA => Glutaryl-CoA. 3-Oxopimeloyl-CoA + CoA <=> Glutaryl-CoA + Acetyl-CoA (R05586, EC 2.3.1.16). Catalysed by acetyl-CoA acyltransferase: fadI, fadA.
Crotonoyl-CoA => (S)-3-Hydroxybutanoyl-CoA. (S)-3-Hydroxybutanoyl-CoA <=> Crotonoyl-CoA + H2O (R03026, EC 4.2.1.17). Catalysed by 3-hydroxyacyl-CoA dehydrogenase / enoyl-CoA hydratase / 3-hydroxybutyryl-CoA epimerase: fadJ; 3-hydroxyacyl-CoA dehydrogenase / enoyl-CoA hydratase / 3-hydroxybutyryl-CoA epimerase / enoyl-CoA isomerase: fadB.
(S)-3-Hydroxybutanoyl-CoA => Acetoacetyl-CoA. (S)-3-Hydroxybutanoyl-CoA + NADP+ <=> Acetoacetyl-CoA + NADPH + H+ (R01976, EC 1.1.1.157). Catalysed by 3-hydroxybutyryl-CoA dehydrogenase: C2U38_12090.
Acetoacetyl-CoA => Acetyl-CoA. 2 Acetyl-CoA <=> CoA + Acetoacetyl-CoA (R00238, EC 2.3.1.16, 2.3.1.9). Catalysed by acetyl-CoA C-acetyltransferase: C2U38_12095, C2U38_16675, C2U38_20465; acetyl-CoA acyltransferase: fadI, fadA.
3-Hydroxybenzoate => 2,5-Dihydroxybenzoate. 3-Hydroxybenzoate + Oxygen + NADH + H+ <=> 2,5-Dihydroxybenzoate + NAD+ + H2O (R02589, EC 1.14.13.24). Catalysed by 3-hydroxybenzoate 6-monooxygenase: C2U38_16180.
